One subsystem of 2702.331 (emmamglass/Gardnerella_Pangenome), a genome-scale metabolic model of Gardnerella vaginalis: 3 reactions and 5 genes.
The model file names no subsystems; reactions are grouped by the subsystem or pathway that their identifiers have in BiGG, VMH, KEGG or MetaCyc, so a group may be only a fragment of its pathway.
Gene identifiers with a prefix, such as cyp:PCC8801_1785, appear to be sequence matches in KEGG and can belong to other species.

- N2 + 8 Reducedferredoxin + 16 H2O + 16 ATP <=> 8 Oxidizedferredoxin + H2 + 16 ADP + 16 Phosphate + 2 NH3 + 6 H+ in the cytosol. reduced ferredoxin:dinitrogen oxidoreductase (ATP-hydrolysing) (EC 1.18.6.1), encoded by cyp:PCC8801_1785.
- Nitrite + 3 NADH + 4 H+ => NH4OH + H2O + 3 NAD in the cytosol. ammonium-hydroxide:NADP+ oxidoreductase (EC 1.7.1.4), encoded by mah:MEALZ_2286.
- Carbamate + ATP <=> ADP + Carbamoylphosphate in the cytosol. ATP:carbamate phosphotransferase (EC 2.7.2.2), encoded by gvg:HMPREF0421_20757 or haxi:HAALTHF_04080n or gvg:HMPREF0421_20758.

Subsystem: Nitrogen metabolism